One subsystem of AGORA2 Helicobacter pylori Lithuania75, a genome-scale metabolic model of Helicobacter pylori Lithuania75, version 2.01: 10 reactions and 1 gene.
Reactions are grouped by the subsystem they have in other AGORA2 strains.

reaction | equation | compartment | EC | gene rule | PMID
Cobinamide adenyltransferase | ATP + Cobinamide + H+ <-> Adenosyl cobinamide + triphosphate(5-) | cytoplasm | 2.5.1.17 | - | -
Adenosyl cobinamide kinase | Adenosyl cobinamide + ATP -> Adenosyl cobinamide phosphate + ADP + H+ | cytoplasm | 2.7.1.156 | - | -
Adenosyl cobinamide phosphate guanyltransferase | Adenosyl cobinamide phosphate + GTP + H+ -> Adenosine-GDP-cobinamide + Diphosphate | cytoplasm | 2.7.1.156 | - | -
Adenosylcobalamin 5-phosphate synthase | Adenosine-GDP-cobinamide + N1-(alpha-D-ribosyl)-5,6-dimethylbenzimidazole -> Adenosylcobalamin + GMP + H+ | cytoplasm | 3.1.3.73 | - | -
Oxygen Independent coproporphyrinogen-III oxidase | 2 S-Adenosyl-L-methionine + Coproporphyrinogen III -> 2 CO2 + 2 5-Deoxyadenosine + 2 L-methionine + Protoporphyrinogen IX | cytoplasm | 1.3.99.22 | HPLT_RS03230 | -
protoporphyrinogen oxidase (anaerobic) | 3 Fumarate + Protoporphyrinogen IX -> Protoporphyrin + 3 Succinate | cytoplasm | 1.3.3.4 | - | -
alpha-ribazole 5-phosphate phosphatase | N1-(5-Phospho-alpha-D-ribosyl)-5,6-dimethylbenzimidazole + H2O -> phosphate + N1-(alpha-D-ribosyl)-5,6-dimethylbenzimidazole | cytoplasm | 3.1.3.- | - | -
uroporphyrinogen methyltransferase | 2 S-Adenosyl-L-methionine + Uroporphyrinogen III -> 2 S-Adenosyl-L-homocysteine + dihydrosirohydrochlorin + H+ | cytoplasm | 2.1.1.107 | - | -
sirohydrochlorin dehydrogenase (NAD) | dihydrosirohydrochlorin + NAD+ -> H+ + NADH + sirohydrochlorin | cytoplasm | 1.3.1.76, 2.1.1.107 | - | -
sirohydrochlorin ferrochelatase | Fe2+ + sirohydrochlorin -> 3 H+ + Siroheme | cytoplasm | 2.1.1.107, 1.3.1.76, 4.99.1.4 | - | -

Subsystem: Vitamin B12 metabolism